Glycerophospholipid metabolism in Limosilactobacillus reuteri
Subsystem of Lreu (Lactobacillus_reuteri_MM41A_GEM), a genome-scale metabolic model of Limosilactobacillus reuteri. It holds 85 reactions and 8 genes.
The model file names no subsystems; reactions are grouped by the subsystem or pathway that their identifiers have in BiGG, VMH, KEGG or MetaCyc, so a group may be only a fragment of its pathway.

- sn-Glycero-3-phosphocholine + H2O → Choline + Glycerol 3-phosphate + H+ in the cytosol. Glycerophosphodiester phosphodiesterase sn Glycero 3 phosphocholine (EC 3.1.4.2, 3.1.4.46), encoded by MBLCLPDI_00070.
- Glycerol 3-phosphate + NAD+ ⇌ Dihydroxyacetone phosphate + H+ + NADH in the cytosol. glycerol 3 phosphate dehydrogenase NAD (EC 1.1.1.8, 1.1.1.94), encoded by MBLCLPDI_00402.
- Dihydroxyacetone phosphate + H+ + NADH ⇌ Glycerol 3-phosphate + NAD+ in the cytosol. Glycerol 3 phosphate dehydrogenase  NAD (EC 1.1.1.8, 1.1.1.94), encoded by MBLCLPDI_00402.
- Dodecanoyl-ACP (n-C12:0ACP) + Glycerol 3-phosphate → 1-dodecanoyl-sn-glycerol 3-phosphate + Acyl carrier protein in the cytosol. Glycerol-3-phosphate acyltransferase (C12:0) (EC 2.3.1.15), encoded by G_MBLCLPDI_01292 or G_MBLCLPDI_01293.
- 1-dodecanoyl-sn-glycerol 3-phosphate + Dodecanoyl-ACP (n-C12:0ACP) → Acyl carrier protein + 1,2-didodecanoyl-sn-glycerol 3-phosphate in the cytosol. 1-tetradecanoyl-sn-glycerol 3-phosphate O-acyltransferase (n-C12:0) (EC 2.3.1.51), no gene assigned.
- CTP + H+ + 1,2-didodecanoyl-sn-glycerol 3-phosphate → CDP-1,2-didodecanoylglycerol + Diphosphate in the cytosol. CDP-diacylglycerol synthetase (n-C12:0) (EC 2.7.7.41), encoded by G_MBLCLPDI_00581.
- CDP-1,2-didodecanoylglycerol + Glycerol 3-phosphate → CMP + H+ + Phosphatidylglycerophosphate (didodecanoyl, n-C12:0) in the cytosol. Phosphatidylglycerol synthase (n-C12:0) (EC 2.7.8.5), no gene assigned.
- Glycerol 3-phosphate + Myristoyl-ACP (n-C14:0ACP) → 1-tetradecanoyl-sn-glycerol 3-phosphate + Acyl carrier protein in the cytosol. Glycerol-3-phosphate acyltransferase (C14:0) (EC 2.3.1.15), encoded by G_MBLCLPDI_01292 or G_MBLCLPDI_01293.
- 1-tetradecanoyl-sn-glycerol 3-phosphate + Myristoyl-ACP (n-C14:0ACP) → Acyl carrier protein + 1,2-ditetradecanoyl-sn-glycerol 3-phosphate in the cytosol. 1-tetradecanoyl-sn-glycerol 3-phosphate O-acyltransferase (n-C14:0) (EC 2.3.1.51), no gene assigned.
- CTP + H+ + 1,2-ditetradecanoyl-sn-glycerol 3-phosphate → CDP-1,2-ditetradecanoylglycerol + Diphosphate in the cytosol. CDP-diacylglycerol synthetase (n-C14:0) (EC 2.7.7.41), encoded by G_MBLCLPDI_00581.
- CDP-1,2-ditetradecanoylglycerol + Glycerol 3-phosphate → CMP + H+ + Phosphatidylglycerophosphate (ditetradecanoyl, n-C14:0) in the cytosol. Phosphatidylglycerol synthase (n-C14:0), no gene assigned.
- Glycerol 3-phosphate + Palmitoyl-ACP (n-C16:0ACP) → 1-hexadecanoyl-sn-glycerol 3-phosphate + Acyl carrier protein in the cytosol. Glycerol-3-phosphate acyltransferase (C16:0) (EC 2.3.1.15), encoded by G_MBLCLPDI_00869 or G_MBLCLPDI_01292 or G_MBLCLPDI_01293.
- 1-hexadecanoyl-sn-glycerol 3-phosphate + Palmitoyl-ACP (n-C16:0ACP) → Acyl carrier protein + 1,2-dihexadecanoyl-sn-glycerol 3-phosphate in the cytosol. 1-hexadecanoyl-sn-glycerol 3-phosphate O-acyltransferase (n-C16:0) (EC 2.3.1.51), no gene assigned.
- CTP + H+ + 1,2-dihexadecanoyl-sn-glycerol 3-phosphate → CDP-1,2-dihexadecanoylglycerol + Diphosphate in the cytosol. CDP-diacylglycerol synthetase (n-C16:0) (EC 2.7.7.41), encoded by G_MBLCLPDI_00581.
- CDP-1,2-dihexadecanoylglycerol + Glycerol 3-phosphate → CMP + H+ + Phosphatidylglycerophosphate (dihexadecanoyl, n-C16:0) in the cytosol. Phosphatidylglycerol synthase (n-C16:0) (EC 2.7.8.5), no gene assigned.
- Glycerol 3-phosphate + Cis-hexadec-9-enoyl-[acyl-carrier protein] (n-C16:1) → 1-hexadec-9-enoyl-sn-glycerol 3-phosphate + Acyl carrier protein in the cytosol. Glycerol-3-phosphate acyltransferase (C16:1) (EC 2.3.1.15), encoded by G_MBLCLPDI_00869 or G_MBLCLPDI_01292 or G_MBLCLPDI_01293.
- 1-hexadec-9-enoyl-sn-glycerol 3-phosphate + Cis-hexadec-9-enoyl-[acyl-carrier protein] (n-C16:1) → Acyl carrier protein + 1,2-dihexadec-9-enoyl-sn-glycerol 3-phosphate in the cytosol. 1-hexadec-7-enoyl-sn-glycerol 3-phosphate O-acyltransferase (n-C16:1) (EC 2.3.1.51), no gene assigned.
- CTP + H+ + 1,2-dihexadec-9-enoyl-sn-glycerol 3-phosphate → CDP-1,2-dihexadec-9-enoylglycerol + Diphosphate in the cytosol. CDP-diacylglycerol synthetase (n-C16:1) (EC 2.7.7.41), encoded by G_MBLCLPDI_00581.
- CDP-1,2-dihexadec-9-enoylglycerol + Glycerol 3-phosphate → CMP + H+ + Phosphatidylglycerophosphate (dihexadec-9-enoyl, n-C16:1) in the cytosol. Phosphatidylglycerol synthase (n-C16:1) (EC 2.7.8.5), no gene assigned.
- Glycerol 3-phosphate + Octadecanoyl-ACP (n-C18:0ACP) → 1-octadecanoyl-sn-glycerol 3-phosphate + Acyl carrier protein in the cytosol. Glycerol-3-phosphate acyltransferase (C18:0) (EC 2.3.1.15), encoded by G_MBLCLPDI_00869 or G_MBLCLPDI_01292 or G_MBLCLPDI_01293.
- 1-octadecanoyl-sn-glycerol 3-phosphate + Octadecanoyl-ACP (n-C18:0ACP) → Acyl carrier protein + 1,2-dioctadecanoyl-sn-glycerol 3-phosphate in the cytosol. 1-octadecanoyl-sn-glycerol 3-phosphate O-acyltransferase (n-C18:0) (EC 2.3.1.51), no gene assigned.
- CTP + H+ + 1,2-dioctadecanoyl-sn-glycerol 3-phosphate → CDP-1,2-dioctadecanoylglycerol + Diphosphate in the cytosol. CDP-diacylglycerol synthetase (n-C18:0) (EC 2.7.7.41), encoded by G_MBLCLPDI_00581.
- CDP-1,2-dioctadecanoylglycerol + H2O → CMP + 2 H+ + 1,2-dioctadecanoyl-sn-glycerol 3-phosphate in the cytosol. CDP-Diacylglycerol pyrophostatase (n-C18:0) (EC 3.6.1.26), no gene assigned.
- CDP-1,2-dioctadecanoylglycerol + L-Serine → CMP + H+ + Phosphatidylserine (dioctadecanoyl, n-C18:0) in the cytosol. Phosphatidylserine syntase (n-C18:0) (EC 2.7.8.8), no gene assigned.
- H+ + Phosphatidylserine (dioctadecanoyl, n-C18:0) → CO2 + Phosphatidylethanolamine (dioctadecanoyl, n-C18:0) in the cytosol. Phosphatidylserine decarboxylase (n-C18:0) (EC 4.1.1.65), no gene assigned.
- Glycerol 3-phosphate + Cis-octadec-11-enoyl-[acyl-carrier protein] (n-C18:1) → 1-octadec-11-enoyl-sn-glycerol 3-phosphate + Acyl carrier protein in the cytosol. Glycerol-3-phosphate acyltransferase (C18:1) (EC 2.3.1.15), encoded by G_MBLCLPDI_00869 or G_MBLCLPDI_01292 or G_MBLCLPDI_01293.
- 1-octadec-11-enoyl-sn-glycerol 3-phosphate + Cis-octadec-11-enoyl-[acyl-carrier protein] (n-C18:1) → Acyl carrier protein + 1,2-dioctadec-11-enoyl-sn-glycerol 3-phosphate in the cytosol. 1-octadec-7-enoyl-sn-glycerol 3-phosphate O-acyltransferase (n-C18:1) (EC 2.3.1.51), no gene assigned.
- CTP + H+ + 1,2-dioctadec-11-enoyl-sn-glycerol 3-phosphate → CDP-1,2-dioctadec-11-enoylglycerol + Diphosphate in the cytosol. CDP-diacylglycerol synthetase (n-C18:1) (EC 2.7.7.41), encoded by G_MBLCLPDI_00581.
- CDP-1,2-dioctadec-11-enoylglycerol + Glycerol 3-phosphate → CMP + H+ + Phosphatidylglycerophosphate (dioctadec-11-enoyl, n-C18:1) in the cytosol. Phosphatidylglycerol synthase (n-C18:1) (EC 2.7.8.5), no gene assigned.
- Glycerophosphoserine + H2O → Glycerol 3-phosphate + H+ + L-Serine in the cytosol. Glycerophosphodiester phosphodiesterase Glycerophosphoserine (EC 3.1.4.46), encoded by MBLCLPDI_00070.
- sn-Glycero-3-phospho-1-inositol + H2O → Glycerol 3-phosphate + H+ + myo-Inositol in the cytosol. Glycerophosphodiester phosphodiesterase Glycerophosphoinositol (EC 3.1.4.44), encoded by MBLCLPDI_00070.
- Dodecanoyl-ACP (n-C12:0ACP) + H+ + phosphate → Acyl carrier protein + Dodecanoly-phosphate (n-C12:0) in the cytosol. Acyl-(acyl carrier protein):phosphate acyltransferase (C12:0), encoded by G_MBLCLPDI_01292.
- Dodecanoly-phosphate (n-C12:0) + H2O → Dodecanoate (n-C12:0) + 2 H+ + phosphate in the cytosol. Acylphosphatase (C12:0), no gene assigned.
- 2-Acyl-sn-glycero-3-phosphoethanolamine (n-C12:0) + ATP(4-) + Dodecanoate (n-C12:0) → AMP + Phosphatidylethanolamine (didodecanoyl, n-C12:0) + Diphosphate in the cytosol. 2-acyl-glycerophospho-ethanolamine acyltransferase (n-C12:0), no gene assigned.
- H+ + Myristoyl-ACP (n-C14:0ACP) + phosphate → Acyl carrier protein + Tetradecanoyl-phosphate (n-C14:0) in the cytosol. Acyl-(acyl carrier protein):phosphate acyltransferase (C14:0), encoded by G_MBLCLPDI_01292.
- H2O + Tetradecanoyl-phosphate (n-C14:0) → 2 H+ + phosphate + Tetradecanoate (n-C14:0) in the cytosol. Acylphosphatase (C14:0), no gene assigned.
- 2-Acyl-sn-glycero-3-phosphoethanolamine (n-C14:0) + ATP(4-) + Tetradecanoate (n-C14:0) → AMP + Phosphatidylethanolamine (ditetradecanoyl, n-C14:0) + Diphosphate in the cytosol. 2-acyl-glycerophospho-ethanolamine acyltransferase (n-C14:0), no gene assigned.
- H+ + phosphate + Cis-tetradec-7-enoyl-[acyl-carrier protein] (n-C14:1) → Acyl carrier protein + Tetradecanoyl-phosphate (n-C14:1) in the cytosol. Acyl-(acyl carrier protein):phosphate acyltransferase (C14:1), encoded by G_MBLCLPDI_01292.
- H2O + Tetradecanoyl-phosphate (n-C14:1) → 2 H+ + phosphate + Tetradecenoate (n-C14:1) in the cytosol. Acylphosphatase (C14:1), no gene assigned.
- 2-Acyl-sn-glycero-3-phosphoethanolamine (n-C14:1) + ATP(4-) + Tetradecenoate (n-C14:1) → AMP + Phosphatidylethanolamine (ditetradec-7-enoyl, n-C14:1) + Diphosphate in the cytosol. 2-acyl-glycerophospho-ethanolamine acyltransferase (n-C14:1), no gene assigned.
- H+ + Palmitoyl-ACP (n-C16:0ACP) + phosphate → Acyl carrier protein + Hexadecanoyl-phosphate (n-C16:0) in the cytosol. Acyl-(acyl carrier protein):phosphate acyltransferase (C16:0), encoded by G_MBLCLPDI_01292.
- H2O + Hexadecanoyl-phosphate (n-C16:0) → 2 H+ + Hexadecanoate (n-C16:0) + phosphate in the cytosol. Acylphosphatase (C16:0), no gene assigned.
- 2-Acyl-sn-glycero-3-phosphoethanolamine (n-C16:0) + ATP(4-) + Hexadecanoate (n-C16:0) → AMP + Phosphatidylethanolamine (dihexadecanoyl, n-C16:0) + Diphosphate in the cytosol. 2-acyl-glycerophospho-ethanolamine acyltransferase (n-C16:0) (EC 2.3.1.40), no gene assigned.
- H+ + Cis-hexadec-9-enoyl-[acyl-carrier protein] (n-C16:1) + phosphate → Acyl carrier protein + Hexadecanoyl-phosphate (n-C16:1) in the cytosol. Acyl-(acyl carrier protein):phosphate acyltransferase (C16:1), encoded by G_MBLCLPDI_01292.
- H2O + Hexadecanoyl-phosphate (n-C16:1) → 2 H+ + Hexadecenoate (n-C16:1) + phosphate in the cytosol. Acylphosphatase (C16:1), no gene assigned.
- 2-Acyl-sn-glycero-3-phosphoethanolamine (n-C16:1) + ATP(4-) + Hexadecenoate (n-C16:1) → AMP + Phosphatidylethanolamine (dihexadec-9enoyl, n-C16:1) + Diphosphate in the cytosol. 2-acyl-glycerophospho-ethanolamine acyltransferase (n-C16:1), no gene assigned.
- H+ + Octadecanoyl-ACP (n-C18:0ACP) + phosphate → Acyl carrier protein + Octadecanoyl-phosphate (n-C18:0) in the cytosol. Acyl-(acyl carrier protein):phosphate acyltransferase (C18:0), encoded by G_MBLCLPDI_01292.
- H2O + Octadecanoyl-phosphate (n-C18:0) → 2 H+ + Octadecanoate (n-C18:0) + phosphate in the cytosol. Acylphosphatase (C18:0), no gene assigned.
- H+ + Cis-octadec-11-enoyl-[acyl-carrier protein] (n-C18:1) + phosphate → Acyl carrier protein + Octadecanoyl-phosphate (n-C18:1) in the cytosol. Acyl-(acyl carrier protein):phosphate acyltransferase (C18:1), encoded by G_MBLCLPDI_01292.
- H2O + Octadecanoyl-phosphate (n-C18:1) → 2 H+ + Octadecenoate (n-C18:1) + phosphate in the cytosol. Acylphosphatase (C18:1), no gene assigned.
- Acetol + H+ + NADH → (R)-Propane-1,2-diol + NAD+ in the cytosol. Aldose reductase (acetol), encoded by G_MBLCLPDI_02000.
- 1,2-Diacyl-sn-glycerol (didodecanoyl, n-C12:0) + ATP(4-) → ADP + H+ + 1,2-didodecanoyl-sn-glycerol 3-phosphate in the cytosol. Diacylglycerol kinase (n-C12:0), encoded by G_MBLCLPDI_01591.
- 1,2-Diacyl-sn-glycerol (ditetradecanoyl, n-C14:0) + ATP(4-) → ADP + H+ + 1,2-ditetradecanoyl-sn-glycerol 3-phosphate in the cytosol. Diacylglycerol kinase (n-C14:0), encoded by G_MBLCLPDI_01591.
- 1,2-Diacyl-sn-glycerol (dihexadecanoyl, n-C16:0) + ATP(4-) → ADP + H+ + 1,2-dihexadecanoyl-sn-glycerol 3-phosphate in the cytosol. Diacylglycerol kinase (n-C16:0) (EC 2.7.1.107), encoded by G_MBLCLPDI_01591.
- 1,2-Diacyl-sn-glycerol (dioctadecanoyl, n-C18:0) + ATP(4-) → ADP + H+ + 1,2-dioctadecanoyl-sn-glycerol 3-phosphate in the cytosol. Diacylglycerol kinase (n-C18:0), encoded by G_MBLCLPDI_01591.
- 1,2-Diacyl-sn-glycerol (dioctadec-11-enoyl, n-C18:1) + ATP(4-) → ADP + H+ + 1,2-dioctadec-11-enoyl-sn-glycerol 3-phosphate in the cytosol. Diacylglycerol kinase (n-C18:1), encoded by G_MBLCLPDI_01591.
- 2-Acyl-sn-glycero-3-phosphoethanolamine (n-C18:0) + H2O → sn-Glycero-3-phosphoethanolamine + H+ + Octadecanoate (n-C18:0) in the cytosol. Lysophospholipase L2 (2-acylglycerophosphoethanolamine, n-C18:0) (EC 3.1.1.5), no gene assigned.
- sn-Glycero-3-phosphoethanolamine + H2O → Ethanolamine + Glycerol 3-phosphate + H+ in the cytosol. Glycerophosphodiester phosphodiesterase Glycerophosphoethanolamine (EC 3.1.4.2, 3.1.4.46), encoded by MBLCLPDI_00070.
- 2-Acyl-sn-glycero-3-phosphoglycerol (n-C12:0) + H2O → Dodecanoate (n-C12:0) + Glycerophosphoglycerol + H+ in the cytosol. Lysophospholipase L2 (2-acylglycerophosphoglycerol, n-C12:0), no gene assigned.
- Glycerophosphoglycerol + H2O → Glycerol 3-phosphate + Glycerol + H+ in the cytosol. Glycerophosphodiester phosphodiesterase Glycerophosphoglycerol (EC 3.1.4.46), encoded by MBLCLPDI_00070.
- 2-Acyl-sn-glycero-3-phosphoglycerol (n-C14:0) + H2O → Glycerophosphoglycerol + H+ + Tetradecanoate (n-C14:0) in the cytosol. Lysophospholipase L2 (2-acylglycerophosphoglycerol, n-C14:0), no gene assigned.
- 2-Acyl-sn-glycero-3-phosphoglycerol (n-C16:0) + H2O → Glycerophosphoglycerol + H+ + Hexadecanoate (n-C16:0) in the cytosol. Lysophospholipase L2 (2-acylglycerophosphoglycerol, n-C16:0), no gene assigned.
- 2-Acyl-sn-glycero-3-phosphoglycerol (n-C16:1) + H2O → Glycerophosphoglycerol + H+ + Hexadecenoate (n-C16:1) in the cytosol. Lysophospholipase L2 (2-acylglycerophosphoglycerol, n-C16:1), no gene assigned.
- 2-Acyl-sn-glycero-3-phosphoglycerol (n-C18:1) + H2O → Glycerophosphoglycerol + H+ + Octadecenoate (n-C18:1) in the cytosol. Lysophospholipase L2 (2-acylglycerophosphoglycerol, n-C18:1), no gene assigned.
- H2O + 1,2-didodecanoyl-sn-glycerol 3-phosphate → 1,2-Diacyl-sn-glycerol (didodecanoyl, n-C12:0) + Phosphate in the periplasm. Phosphatidate phosphatase (periplasmic, n-C12:0), no gene assigned.
- H2O + 1,2-ditetradecanoyl-sn-glycerol 3-phosphate → 1,2-Diacyl-sn-glycerol (ditetradecanoyl, n-C14:0) + Phosphate in the periplasm. Phosphatidate phosphatase (periplasmic, n-C14:0), no gene assigned.
- H2O + 1,2-dihexadecanoyl-sn-glycerol 3-phosphate → 1,2-Diacyl-sn-glycerol (dihexadecanoyl, n-C16:0) + Phosphate in the periplasm. Phosphatidate phosphatase (periplasmic, n-C16:0) (EC 3.1.3.4), no gene assigned.
- H2O + 1,2-dioctadecanoyl-sn-glycerol 3-phosphate → 1,2-Diacyl-sn-glycerol (dioctadecanoyl, n-C18:0) + Phosphate in the periplasm. Phosphatidate phosphatase (periplasmic, n-C18:0), no gene assigned.
- H2O + 1,2-dioctadec-11-enoyl-sn-glycerol 3-phosphate → 1,2-Diacyl-sn-glycerol (dioctadec-11-enoyl, n-C18:1) + Phosphate in the periplasm. Phosphatidate phosphatase (periplasmic, n-C18:1), no gene assigned.
- H2O + Phosphatidylglycerophosphate (didodecanoyl, n-C12:0) → Phosphatidylglycerol (didodecanoyl, n-C12:0) + Phosphate in the periplasm. Phosphatidylglycerol phosphate phosphatase (periplasm, n-C14:0) (EC 3.1.3.27), no gene assigned.
- H2O + Phosphatidylglycerol (didodecanoyl, n-C12:0) → 2-Acyl-sn-glycero-3-phosphoglycerol (n-C12:0) + Dodecanoate (n-C12:0) + H+ in the periplasm. Phospholipase A1 (phosphatidylglycerol, n-C12:0) (periplasm), no gene assigned.
- H2O + Phosphatidylglycerophosphate (ditetradecanoyl, n-C14:0) → Phosphatidylglycerol (ditetradecanoyl, n-C14:0) + Phosphate in the periplasm. Phosphatidylglycerol phosphate phosphatase (periplasm, n-C14:0), no gene assigned.
- H2O + Phosphatidylglycerol (ditetradecanoyl, n-C14:0) → 2-Acyl-sn-glycero-3-phosphoglycerol (n-C14:0) + H+ + Tetradecanoate (n-C14:0) in the periplasm. Phospholipase A1 (phosphatidylglycerol, n-C14:0) (periplasm), no gene assigned.
- H2O + Phosphatidylglycerophosphate (dihexadecanoyl, n-C16:0) → Phosphatidylglycerol (dihexadecanoyl, n-C16:0) + Phosphate in the periplasm. Phosphatidylglycerol phosphate phosphatase (periplasm, n-C16:0) (EC 3.1.3.27), no gene assigned.
- H2O + Phosphatidylglycerol (dihexadecanoyl, n-C16:0) → 2-Acyl-sn-glycero-3-phosphoglycerol (n-C16:0) + H+ + Hexadecanoate (n-C16:0) in the periplasm. Phospholipase A1 (phosphatidylglycerol, n-C16:0) (periplasm), no gene assigned.
- H2O + Phosphatidylglycerophosphate (dihexadec-9-enoyl, n-C16:1) → Phosphatidylglycerol (dihexadec-9-enoyl, n-C16:1) + Phosphate in the periplasm. Phosphatidylglycerol phosphate phosphatase (periplasm, n-C16:1) (EC 3.1.3.27), no gene assigned.
- H2O + Phosphatidylglycerol (dihexadec-9-enoyl, n-C16:1) → 2-Acyl-sn-glycero-3-phosphoglycerol (n-C16:1) + H+ + Hexadecenoate (n-C16:1) in the periplasm. Phospholipase A1 (phosphatidylglycerol, n-C16:1) (periplasm), no gene assigned.
- H2O + Phosphatidylglycerophosphate (dioctadec-11-enoyl, n-C18:1) → Phosphatidylglycerol (dioctadec-11-enoyl, n-C18:1) + Phosphate in the periplasm. Phosphatidylglycerol phosphate phosphatase (periplasm, n-C18:1) (EC 3.1.3.27), no gene assigned.
- H2O + Phosphatidylglycerol (dioctadec-11-enoyl, n-C18:1) → 2-Acyl-sn-glycero-3-phosphoglycerol (n-C18:1) + H+ + Octadecenoate (n-C18:1) in the periplasm. Phospholipase A1 (phosphatidylglycerol, n-C18:1) (periplasm), no gene assigned.
- H2O + Phosphatidylethanolamine (didodecanoyl, n-C12:0) → 2-Acyl-sn-glycero-3-phosphoethanolamine (n-C12:0) + Dodecanoate (n-C12:0) + H+ in the periplasm. Phospholipase A1 (phosphatidylethanolamine, n-C12:0) (periplasm), no gene assigned.
- H2O + Phosphatidylethanolamine (ditetradecanoyl, n-C14:0) → 2-Acyl-sn-glycero-3-phosphoethanolamine (n-C14:0) + H+ + Tetradecanoate (n-C14:0) in the periplasm. Phospholipase A1 (phosphatidylethanolamine, n-C14:0) (periplasm), no gene assigned.
- H2O + Phosphatidylethanolamine (ditetradec-7-enoyl, n-C14:1) → 2-Acyl-sn-glycero-3-phosphoethanolamine (n-C14:1) + H+ + Tetradecenoate (n-C14:1) in the periplasm. Phospholipase A1 (phosphatidylethanolamine, n-C14:1) (periplasm), no gene assigned.
- H2O + Phosphatidylethanolamine (dihexadecanoyl, n-C16:0) → 2-Acyl-sn-glycero-3-phosphoethanolamine (n-C16:0) + H+ + Hexadecanoate (n-C16:0) in the periplasm. Phospholipase A1 (phosphatidylethanolamine, n-C16:0) (periplasm) (EC 3.1.1.32), no gene assigned.
- H2O + Phosphatidylethanolamine (dihexadec-9enoyl, n-C16:1) → 2-Acyl-sn-glycero-3-phosphoethanolamine (n-C16:1) + H+ + Hexadecenoate (n-C16:1) in the periplasm. Phospholipase A1 (phosphatidylethanolamine, n-C16:1) (periplasm), no gene assigned.
- H2O + Phosphatidylethanolamine (dioctadecanoyl, n-C18:0) → 2-Acyl-sn-glycero-3-phosphoethanolamine (n-C18:0) + H+ + Octadecanoate (n-C18:0) in the periplasm. Phospholipase A1 (phosphatidylethanolamine, n-C18:0) (periplasm) (EC 3.1.1.32), no gene assigned.